A KEGG organism pathway
Organism: Streptomyces sp. MOE7 (Prokaryotes > Bacteria > Actinomycetota > Streptomyces) (part 8 of 9)
The steps and any description are KEGG's general ones. This genome's genes are matched to them by orthology.

## Further reactions
  Cellobiose <=> D-Glucose. Cellobiose + H2O <=> 2 D-Glucose (R00306, EC 3.2.1.21). Catalysed by beta-glucosidase: STRMOE7_12895; beta-glucosidase: STRMOE7_13500, STRMOE7_34430.
  Cellulose <=> Cellodextrin. Cellulose + H2O <=> Cellulose + Cellodextrin (R11307, EC 3.2.1.4). Catalysed by endoglucanase: STRMOE7_14780.
  Cellodextrin <=> Cellobiose. Cellodextrin + (n-2) H2O <=> (n-2) D-Glucose + Cellobiose (R02887, EC 3.2.1.21). Catalysed by beta-glucosidase: STRMOE7_12895; beta-glucosidase: STRMOE7_13500, STRMOE7_34430.
  Cellodextrin <=> Cellobiose (R11308, EC 3.2.1.4). Catalysed by endoglucanase: STRMOE7_14780.
  beta-D-Glucoside <=> D-Glucose. beta-D-Glucoside + H2O <=> D-Glucose + ROH (R03527, EC 3.2.1.21). Catalysed by beta-glucosidase: STRMOE7_12895; beta-glucosidase: STRMOE7_13500, STRMOE7_34430.
  D-Glucuronolactone <=> D-Glucarate. D-Glucuronolactone + NAD+ + 2 H2O <=> D-Glucarate + NADH + H+ (R02957, EC 1.2.1.3). Catalysed by aldehyde dehydrogenase (NAD+): STRMOE7_09290, STRMOE7_12450, STRMOE7_21880, STRMOE7_24350, STRMOE7_31270.
  D-Glucarate <=> 5-Dehydro-4-deoxy-D-glucarate. D-Glucarate <=> 5-Dehydro-4-deoxy-D-glucarate + H2O (R02752, EC 4.2.1.40). Catalysed by glucarate dehydratase: gudD (STRMOE7_03935), STRMOE7_13555.
  5-Dehydro-4-deoxy-D-glucarate <=> 2,5-Dioxopentanoate. 5-Dehydro-4-deoxy-D-glucarate <=> 2,5-Dioxopentanoate + H2O + CO2 (R02279, EC 4.2.1.41). Catalysed by 5-dehydro-4-deoxyglucarate dehydratase: STRMOE7_03925, STRMOE7_10330.
  D-Glucarate <=> 2-Dehydro-3-deoxy-D-glucarate. D-Glucarate <=> 2-Dehydro-3-deoxy-D-glucarate + H2O (R08056, EC 4.2.1.40). Catalysed by glucarate dehydratase: gudD, STRMOE7_13555.
  O-Succinyl-L-homoserine <=> 2-Oxobutanoate. O-Succinyl-L-homoserine + H2O <=> 2-Oxobutanoate + Succinate + Ammonia (R00999, EC 2.5.1.48). Catalysed by cystathionine gamma-synthase: STRMOE7_24555.
  O-Succinyl-L-homoserine <=> L-Homocysteine. O-Succinyl-L-homoserine + Hydrogen sulfide <=> L-Homocysteine + Succinate (R01288, EC 2.5.1.48). Catalysed by cystathionine gamma-synthase: STRMOE7_24555.
  Indole-3-acetaldehyde <=> Indole-3-acetate. Indole-3-acetaldehyde + NAD+ + H2O <=> Indole-3-acetate + NADH + H+ (R02678, EC 1.2.1.3). Catalysed by aldehyde dehydrogenase (NAD+): STRMOE7_09290, STRMOE7_12450, STRMOE7_21880, STRMOE7_24350, STRMOE7_31270.
  (Indol-3-yl)acetamide <=> Indole-3-acetate. (Indol-3-yl)acetamide + H2O <=> Indole-3-acetate + Ammonia (R03096, EC 3.5.1.4). Catalysed by amidase: STRMOE7_00645, STRMOE7_09250, STRMOE7_28295, STRMOE7_30910, STRMOE7_31660.
  L-Formylkynurenine <=> Formylanthranilate. L-Formylkynurenine + H2O <=> Formylanthranilate + L-Alanine (R03936, EC 3.7.1.3). Catalysed by kynureninase: STRMOE7_18775.
  Anthranilate <=> L-Kynurenine. L-Kynurenine + H2O <=> Anthranilate + L-Alanine (R00987, EC 3.7.1.3). Catalysed by kynureninase: STRMOE7_18775.
  3-Hydroxyanthranilate <=> Cinnavalininate. 2 3-Hydroxyanthranilate + 4 Oxygen <=> Cinnavalininate + 2 Superoxide + 2 Hydrogen peroxide + 2 H+ (R02670, EC 1.11.1.21, 1.11.1.6). Catalysed by catalase: STRMOE7_24895, STRMOE7_25610, STRMOE7_30390; catalase-peroxidase: STRMOE7_02505, STRMOE7_36415.
  Nicotinate D-ribonucleotide <=> Nicotinate. Nicotinate D-ribonucleotide + Diphosphate + ADP + Orthophosphate <=> Nicotinate + 5-Phospho-alpha-D-ribose 1-diphosphate + ATP + H2O + H+ (R01724, EC 6.3.4.21). Catalysed by nicotinate phosphoribosyltransferase: STRMOE7_04610, STRMOE7_15135.
  Nicotinate <=> Nicotinamide. Nicotinamide + H2O <=> Nicotinate + Ammonia (R01268, EC 3.5.1.19). Catalysed by nicotinamidase/pyrazinamidase: STRMOE7_15140.
  Nicotinate D-ribonucleotide <=> Deamino-NAD+. Deamino-NAD+ + H2O <=> AMP + Nicotinate D-ribonucleotide (R03004, EC 3.6.1.22). Catalysed by NAD+ diphosphatase: STRMOE7_04040, STRMOE7_25470.
  Nicotinate D-ribonucleotide <=> Nicotinate D-ribonucleoside. Nicotinate D-ribonucleotide + H2O <=> Nicotinate D-ribonucleoside + Orthophosphate (R03346, EC 3.1.3.5). Catalysed by 5'-nucleotidase: STRMOE7_08410; 5'-nucleotidase: STRMOE7_14795; 5'-nucleotidase / UDP-sugar diphosphatase: STRMOE7_28760.
  Nicotinate D-ribonucleoside <=> Nicotinate. Nicotinate D-ribonucleoside + Orthophosphate <=> Nicotinate + alpha-D-Ribose 1-phosphate + H+ (R02295, EC 2.4.2.1). Catalysed by purine-nucleoside phosphorylase: STRMOE7_24370.
  NAD+ <=> NADP+. ATP + NAD+ <=> ADP + NADP+ (R00104, EC 2.7.1.23). Catalysed by NAD+ kinase: STRMOE7_09770, STRMOE7_36275.
  NAD+ <=> Nicotinamide. NAD+ + Histone N6-acetyl-L-lysine + H2O <=> Nicotinamide + Histone-L-lysine + O-Acetyl-ADP-ribose + H+ (R10633, EC 2.3.1.286). Catalysed by NAD-dependent protein deacetylase/lipoamidase: STRMOE7_30965.
  NAD+ <=> Nicotinamide. NAD+ + Protein N6-acetyl-L-lysine + H2O <=> Nicotinamide + Protein lysine + O-Acetyl-ADP-ribose + H+ (R10634, EC 2.3.1.286). Catalysed by NAD-dependent protein deacetylase/lipoamidase: STRMOE7_30965.
  dGDP <=> dGTP. dGTP + Pyruvate <=> dGDP + Phosphoenolpyruvate (R01858, EC 2.7.1.40). Catalysed by pyruvate kinase: STRMOE7_10805, STRMOE7_26575.
  dGDP <=> dGMP. ATP + dGMP <=> ADP + dGDP (R02090, EC 2.7.4.8). Catalysed by guanylate kinase: STRMOE7_07945.
  dCDP <=> dCMP. ATP + dCMP <=> ADP + dCDP (R01665, EC 2.7.4.25). Catalysed by CMP/dCMP kinase: STRMOE7_09640, STRMOE7_21190.
  Links Enzyme N6-(lipoyl)lysine + 4-Methyl-2-oxopentanoate and [Dihydrolipoyllysine-residue (2-methylpropanoyl)transferase] S-(3-methylbutanoyl)dihydrolipoyllysine. 4-Methyl-2-oxopentanoate + Enzyme N6-(lipoyl)lysine <=> [Dihydrolipoyllysine-residue (2-methylpropanoyl)transferase] S-(3-methylbutanoyl)dihydrolipoyllysine + CO2 (R01702, EC 1.2.4.4). Catalysed by 2-oxoisovalerate dehydrogenase E1 component subunit alpha: STRMOE7_19520, STRMOE7_19595; 2-oxoisovalerate dehydrogenase E1 component subunit beta: STRMOE7_19515, STRMOE7_19590.
  GDP-mannose <=> GDP-D-mannuronate. GDP-mannose + H2O + 2 NAD+ <=> GDP-D-mannuronate + 2 NADH + 2 H+ (R00880, EC 1.1.1.132). Catalysed by GDP-mannose 6-dehydrogenase: STRMOE7_01550.
  L-Alanine <=> Pyruvate. L-Alanine + NAD+ + H2O <=> Pyruvate + Ammonia + NADH + H+ (R00396, EC 1.4.1.1). Catalysed by alanine dehydrogenase: STRMOE7_09700.
  L-Alanine <=> D-Alanine (R00401, EC 5.1.1.1). Catalysed by alanine racemase: STRMOE7_17425.
  Formate <=> CO2. Formate + NAD+ <=> H+ + CO2 + NADH (R00519, EC 1.17.1.9). Catalysed by formate dehydrogenase major subunit: STRMOE7_33680; formate dehydrogenase iron-sulfur subunit: STRMOE7_33675; formate dehydrogenase subunit gamma: STRMOE7_09110.
  L-Citrulline <=> L-Arginine. L-Arginine + H2O <=> L-Citrulline + Ammonia (R00552, EC 3.5.3.6). Catalysed by arginine deiminase: STRMOE7_29260.
  4-Guanidinobutanamide <=> 4-Guanidinobutanoate. 4-Guanidinobutanamide + H2O <=> 4-Guanidinobutanoate + Ammonia (R03180, EC 3.5.1.4). Catalysed by amidase: STRMOE7_00645, STRMOE7_09250, STRMOE7_28295, STRMOE7_30910, STRMOE7_31660.
  L-Arginine <=> D-Arginine (R00567, EC 5.1.1.10). Catalysed by amino-acid racemase: STRMOE7_01070.
  D-Arginine <=> 5-Guanidino-2-oxopentanoate. D-Arginine + H2O + Oxygen <=> 5-Guanidino-2-oxopentanoate + Ammonia + Hydrogen peroxide (R02923, EC 1.4.3.3). Catalysed by D-amino-acid oxidase: STRMOE7_31745.
  Indole <=> L-Tryptophan. L-Serine + Indole <=> L-Tryptophan + H2O (R00674, EC 4.2.1.20). Catalysed by tryptophan synthase alpha chain: STRMOE7_10965; tryptophan synthase beta chain: STRMOE7_10970.
  Pyridoxal phosphate <=> Pyridoxamine phosphate. Pyridoxamine phosphate + H2O + Oxygen <=> Pyridoxal phosphate + Ammonia + Hydrogen peroxide (R00277, EC 1.4.3.5). Catalysed by pyridoxamine 5'-phosphate oxidase: STRMOE7_17195.
  D-Gluconic acid <=> 6-Phospho-D-gluconate. ATP + D-Gluconic acid <=> ADP + 6-Phospho-D-gluconate (R01737, EC 2.7.1.12). Catalysed by gluconokinase: STRMOE7_24155.
  O-Phospho-L-serine <=> L-Cysteine. O-Phospho-L-serine + Hydrogen sulfide <=> L-Cysteine + Orthophosphate (R07274, EC 2.5.1.47). Catalysed by cysteine synthase: STRMOE7_07250.
  Tryptamine <=> Indole-3-acetaldehyde. Tryptamine + H2O + Oxygen <=> Indole-3-acetaldehyde + Ammonia + Hydrogen peroxide (R02173, EC 1.4.3.4). Catalysed by monoamine oxidase: STRMOE7_33755.
  3-Hydroxy-9,10-secoandrosta-1,3,5(10)-triene-9,17-dione <=> 3,4-Dihydroxy-9,10-secoandrosta-1,3,5(10)-triene-9,17-dione. 3-Hydroxy-9,10-secoandrosta-1,3,5(10)-triene-9,17-dione + Reduced FMN + Oxygen <=> 3,4-Dihydroxy-9,10-secoandrosta-1,3,5(10)-triene-9,17-dione + FMN + H2O (R09819, EC 1.14.14.12). Catalysed by 3-hydroxy-9,10-secoandrosta-1,3,5(10)-triene-9,17-dione monooxygenase reductase component: STRMOE7_17230.
  3-[(3aS,4S,7aS)-7a-Methyl-1,5-dioxo-octahydro-1H-inden-4-yl]propanoate <=> 3-[(3aS,4S,7aS)-7a-Methyl-1,5-dioxo-octahydro-1H-inden-4-yl]propanoyl-CoA. ATP + 3-[(3aS,4S,7aS)-7a-Methyl-1,5-dioxo-octahydro-1H-inden-4-yl]propanoate + CoA <=> AMP + Diphosphate + 3-[(3aS,4S,7aS)-7a-Methyl-1,5-dioxo-octahydro-1H-inden-4-yl]propanoyl-CoA (R10769, EC 6.2.1.41). Catalysed by HIP---CoA ligase: STRMOE7_17095.
  Thymine <=> Thymidine. Thymidine + Orthophosphate <=> Thymine + 2-Deoxy-D-ribose 1-phosphate (R01570, EC 2.4.2.4). Catalysed by thymidine phosphorylase: STRMOE7_24245.
  Thymidine <=> dTMP. ATP + Thymidine <=> ADP + dTMP (R01567, EC 2.7.1.21). Catalysed by thymidine kinase: STRMOE7_28485.
  dTTP <=> dTMP. dTTP + H2O <=> dTMP + Diphosphate (R11323, EC 3.6.1.-). Catalysed by nucleoside triphosphate pyrophosphatase: STRMOE7_24440.
  Thymidine <=> dTMP. dTMP + H2O <=> Thymidine + Orthophosphate (R01569, EC 3.1.3.5). Catalysed by 5'-nucleotidase: STRMOE7_08410; 5'-nucleotidase: STRMOE7_14795; 5'-nucleotidase / UDP-sugar diphosphatase: STRMOE7_28760.
  7,8-Diaminononanoate <=> 8-Amino-7-(carboxyamino)nonanoate. 7,8-Diaminononanoate + CO2 <=> 8-Amino-7-(carboxyamino)nonanoate (R12933, EC 6.3.3.3). Catalysed by dethiobiotin synthetase: STRMOE7_33180, STRMOE7_34875.
  3-Hydroxypimeloyl-CoA <=> 3-Oxopimeloyl-CoA. 3-Hydroxypimeloyl-CoA + NAD+ <=> 3-Oxopimeloyl-CoA + NADH + H+ (R05305, EC 1.1.1.35). Catalysed by 3-hydroxyacyl-CoA dehydrogenase / enoyl-CoA hydratase / 3-hydroxybutyryl-CoA epimerase: STRMOE7_31700.
  3-Oxopimeloyl-CoA <=> Glutaryl-CoA. 3-Oxopimeloyl-CoA + CoA <=> Glutaryl-CoA + Acetyl-CoA (R05586, EC 2.3.1.16). Catalysed by acetyl-CoA acyltransferase: STRMOE7_04820, STRMOE7_12490, STRMOE7_12390, STRMOE7_29480.
  Biotin <=> Biotinyl-5'-AMP. ATP + Biotin <=> Diphosphate + Biotinyl-5'-AMP (R01074, EC 6.3.4.15). Catalysed by BirA family transcriptional regulator, biotin operon repressor / biotin---[acetyl-CoA-carboxylase] ligase: STRMOE7_24460.
  Biotinyl-5'-AMP <=> Holo-[carboxylase]. Biotinyl-5'-AMP + Apo-[carboxylase] <=> AMP + Holo-[carboxylase] (R05145, EC 6.3.4.15). Catalysed by BirA family transcriptional regulator, biotin operon repressor / biotin---[acetyl-CoA-carboxylase] ligase: STRMOE7_24460.
  (S)-Allantoin <=> (R)(-)-Allantoin (R03925, EC 5.1.99.3). Catalysed by allantoin racemase: STRMOE7_30500.
  Urea <=> HCO3-. Urea + 2 H2O <=> HCO3- + 2 Ammonia (R13420, EC 3.5.1.5). Catalysed by urease subunit alpha: STRMOE7_27135, STRMOE7_34940; urease subunit beta: STRMOE7_34935; urease subunit gamma: STRMOE7_34930; urease subunit gamma/beta: STRMOE7_27130.
  HCO3- <=> CO2. HCO3- + H+ <=> CO2 + H2O (R10092, EC 4.2.1.1). Catalysed by carbonic anhydrase: STRMOE7_03070, STRMOE7_05455, STRMOE7_11260, STRMOE7_21595, STRMOE7_25020.
  alpha-Maltose 1-phosphate <=> Amylose. alpha-Maltose 1-phosphate + Amylose(n) <=> Orthophosphate + Amylose(n+2) (R09994, EC 2.4.99.16). Catalysed by starch synthase (maltosyl-transferring): STRMOE7_26660.
  Starch <=> Dextrin. Starch <=> Dextrin + Maltose (R02112, EC 3.2.1.1). Catalysed by alpha-amylase: STRMOE7_32770; maltose alpha-D-glucosyltransferase / alpha-amylase: STRMOE7_26655.
  Maltodextrin <=> Maltose. Maltodextrin + H2O <=> Maltose (R11262, EC 3.2.1.1). Catalysed by alpha-amylase: STRMOE7_32770; maltose alpha-D-glucosyltransferase / alpha-amylase: STRMOE7_26655.
  Maltose <=> D-Glucose. Maltose + H2O <=> 2 D-Glucose (R00028, EC 3.2.1.20). Catalysed by alpha-glucosidase: STRMOE7_06305, STRMOE7_11985, STRMOE7_12005, STRMOE7_29785, STRMOE7_36540.
  Maltose <=> alpha,alpha-Trehalose (R01557, EC 5.4.99.16). Catalysed by maltose alpha-D-glucosyltransferase / alpha-amylase: STRMOE7_26655.
  Maltose <=> D-Glucose. Amylose + n D-Glucose <=> n Maltose (R05196, EC 2.4.1.25). Catalysed by 4-alpha-glucanotransferase: STRMOE7_14040.
  Maltose <=> alpha-Maltose 1-phosphate. ATP + Maltose <=> ADP + alpha-Maltose 1-phosphate (R09945, EC 2.7.1.175). Catalysed by maltokinase: STRMOE7_26650.
  S-Adenosyl-L-homocysteine <=> S-Inosyl-L-homocysteine. S-Adenosyl-L-homocysteine + H2O <=> S-Inosyl-L-homocysteine + Ammonia (R00193, EC 3.5.4.28). Catalysed by 5-methylthioadenosine/S-adenosylhomocysteine deaminase: STRMOE7_25060.
  4a-Hydroxytetrahydrobiopterin <=> Dihydrobiopterin. 4a-Hydroxytetrahydrobiopterin <=> Dihydrobiopterin + H2O (R04734, EC 4.2.1.96). Catalysed by 4a-hydroxytetrahydrobiopterin dehydratase: STRMOE7_31360.
  Naringenin <=> Naringenin 7-O-beta-D-glucoside. Naringenin 7-O-beta-D-glucoside + H2O <=> Naringenin + beta-D-Glucose (R13081, EC 3.2.1.21). Catalysed by beta-glucosidase: STRMOE7_12895; beta-glucosidase: STRMOE7_13500, STRMOE7_34430.
  Tyramine <=> 4-Hydroxyphenylacetaldehyde. Tyramine + H2O + Oxygen <=> 4-Hydroxyphenylacetaldehyde + Ammonia + Hydrogen peroxide (R02382, EC 1.4.3.21, 1.4.3.4). Catalysed by monoamine oxidase: STRMOE7_33755; primary-amine oxidase: STRMOE7_29705.
  L-2,4-Diaminobutanoate <=> 1,3-Diaminopropane. L-2,4-Diaminobutanoate <=> 1,3-Diaminopropane + CO2 (R07650, EC 4.1.1.86). Catalysed by L-2,4-diaminobutyrate decarboxylase: STRMOE7_09825, STRMOE7_10825.
  1,3-Diaminopropane <=> 3-Aminopropanal. 1,3-Diaminopropane + Oxygen + H2O <=> 3-Aminopropanal + Ammonia + Hydrogen peroxide (R03139, EC 1.4.3.21). Catalysed by primary-amine oxidase: STRMOE7_29705.
  Ectoine <=> 5-Hydroxyectoine. Ectoine + 2-Oxoglutarate + Oxygen <=> 5-Hydroxyectoine + Succinate + CO2 (R08050, EC 1.14.11.55). Catalysed by ectoine hydroxylase: STRMOE7_10265.
  (S)-4-Hydroxymandelonitrile <=> Dhurrin. Dhurrin + H2O <=> (S)-4-Hydroxymandelonitrile + beta-D-Glucose (R10035, EC 3.2.1.21). Catalysed by beta-glucosidase: STRMOE7_12895; beta-glucosidase: STRMOE7_13500, STRMOE7_34430.
  Galactosylceramide <=> GM4. Galactosylceramide + N-Acetylneuraminate <=> GM4 + H2O (R04018, EC 3.2.1.18). Catalysed by sialidase-1: STRMOE7_07000, STRMOE7_31410.
  Reduced FMN <=> FMN. Reduced FMN + NADP+ <=> FMN + NADPH + H+ (R05706, EC 1.5.1.38). Catalysed by FMN reductase: STRMOE7_32655.
  Reduced FMN <=> Prenylated FMNH2. Dimethylallyl phosphate + Reduced FMN <=> Prenylated FMNH2 + Orthophosphate (R11225, EC 2.5.1.129). Catalysed by flavin prenyltransferase: STRMOE7_18185.
  S-(Hydroxymethyl)glutathione <=> S-Formylglutathione. S-(Hydroxymethyl)glutathione + NAD+ <=> S-Formylglutathione + NADH + H+ (R06983, EC 1.1.1.284). Catalysed by S-(hydroxymethyl)glutathione dehydrogenase / alcohol dehydrogenase: STRMOE7_09285, STRMOE7_12355.
  Methylamine <=> N-Methyl-L-glutamate. Methylamine + L-Glutamate <=> Ammonia + N-Methyl-L-glutamate (R01586, EC 2.1.1.21). Catalysed by methylamine---glutamate N-methyltransferase subunit C: STRMOE7_07530.
  (GalNAc)2 (GlcA)1 (S)2 <=> DWA-2. G12336 + H2O <=> DWA-2 + N-Acetylgalactosamine 4-sulfate (R07825, EC 3.2.1.35). Catalysed by hyaluronoglucosaminidase: STRMOE7_14050.
  D-Galacturonate <=> D-Galactaro-1,5-lactone. D-Galacturonate + NAD+ <=> D-Galactaro-1,5-lactone + NADH + H+ (R10841, EC 1.1.1.203). Catalysed by uronate dehydrogenase: STRMOE7_10335.
  Dopamine <=> 3,4-Dihydroxyphenylacetaldehyde. Dopamine + H2O + Oxygen <=> 3,4-Dihydroxyphenylacetaldehyde + Ammonia + Hydrogen peroxide (R04300, EC 1.4.3.21, 1.4.3.4). Catalysed by monoamine oxidase: STRMOE7_33755; primary-amine oxidase: STRMOE7_29705.
  3-Methoxytyramine <=> 3-Methoxy-4-hydroxyphenylacetaldehyde. 3-Methoxytyramine + H2O + Oxygen <=> 3-Methoxy-4-hydroxyphenylacetaldehyde + Hydrogen peroxide + Ammonia (R04890, EC 1.4.3.4). Catalysed by monoamine oxidase: STRMOE7_33755.
  5-Oxoproline <=> L-Glutamate. ATP + 5-Oxoproline + 2 H2O <=> ADP + Orthophosphate + L-Glutamate (R00251, EC 3.5.2.9). Catalysed by 5-oxoprolinase (ATP-hydrolysing): STRMOE7_06490; 5-oxoprolinase (ATP-hydrolysing) subunit A: STRMOE7_06450.
  Propanoate <=> Propanoyl-CoA. ATP + Propanoate + CoA <=> ADP + Orthophosphate + Propanoyl-CoA (R00920, EC 6.2.1.13). Catalysed by acetate---CoA ligase (ADP-forming): STRMOE7_17210.
  Propanoate <=> Propanoyl-CoA. ATP + Propanoate + CoA <=> AMP + Diphosphate + Propanoyl-CoA (R00925, EC 6.2.1.1). Catalysed by acetyl-CoA synthetase: STRMOE7_21590, STRMOE7_28905.
  Propanoate <=> Propanoyl phosphate. ATP + Propanoate <=> ADP + Propanoyl phosphate (R01353, EC 2.7.2.1). Catalysed by acetate kinase: STRMOE7_26580.
  D-Tagatose 6-phosphate <=> D-Tagatose 1,6-bisphosphate. D-Tagatose 6-phosphate + ATP <=> D-Tagatose 1,6-bisphosphate + ADP (R03236, EC 2.7.1.11). Catalysed by ATP-dependent phosphofructokinase / diphosphate-dependent phosphofructokinase: STRMOE7_11400, STRMOE7_26590, STRMOE7_35020.
  myo-Inositol 4-phosphate <=> myo-Inositol. myo-Inositol 4-phosphate + H2O <=> myo-Inositol + Orthophosphate (R01186, EC 3.1.3.25). Catalysed by myo-inositol-1(or 4)-monophosphatase: STRMOE7_00285, STRMOE7_28525.
  Glycerone <=> Glycerone phosphate. Phosphoenolpyruvate + Glycerone <=> Pyruvate + Glycerone phosphate (R01012, EC 2.7.1.121). Catalysed by phosphoenolpyruvate---glycerone phosphotransferase subunit DhaK: STRMOE7_06950; phosphoenolpyruvate---glycerone phosphotransferase subunit DhaL: STRMOE7_06955; phosphoenolpyruvate---glycerone phosphotransferase subunit DhaM: STRMOE7_06960.
  Agmatine <=> N-Carbamoylputrescine. Agmatine + H2O <=> N-Carbamoylputrescine + Ammonia (R01416, EC 3.5.3.12). Catalysed by agmatine deiminase: STRMOE7_03665, STRMOE7_27140.
  4-Aminobutyraldehyde <=> 4-Aminobutanoate. 4-Aminobutyraldehyde + NADP+ + H2O <=> 4-Aminobutanoate + NADPH + H+ (R01986, EC 1.2.1.3). Catalysed by aldehyde dehydrogenase (NAD+): STRMOE7_09290, STRMOE7_12450, STRMOE7_21880, STRMOE7_24350, STRMOE7_31270.
  4-Aminobutyraldehyde <=> 4-Aminobutanoate. 4-Aminobutyraldehyde + NAD+ + H2O <=> 4-Aminobutanoate + NADH + H+ (R02549, EC 1.2.1.3). Catalysed by aldehyde dehydrogenase (NAD+): STRMOE7_09290, STRMOE7_12450, STRMOE7_21880, STRMOE7_24350, STRMOE7_31270.
  N-Methylputrescine <=> 1-Methylpyrrolinium. N-Methylputrescine + Oxygen + H+ <=> 1-Methylpyrrolinium + Hydrogen peroxide + Ammonia (R04027, EC 1.4.3.21). Catalysed by primary-amine oxidase: STRMOE7_29705.
  Putrescine <=> N-Acetylputrescine. Acetyl-CoA + Putrescine <=> CoA + N-Acetylputrescine (R01154, EC 2.3.1.57). Catalysed by diamine N-acetyltransferase: STRMOE7_16650.
  L-Noradrenaline <=> 3,4-Dihydroxymandelaldehyde. L-Noradrenaline + H2O + Oxygen <=> 3,4-Dihydroxymandelaldehyde + Ammonia + Hydrogen peroxide (R02532, EC 1.4.3.4). Catalysed by monoamine oxidase: STRMOE7_33755.
  3,4-Dihydroxymandelaldehyde <=> L-Adrenaline. L-Adrenaline + H2O + Oxygen <=> 3,4-Dihydroxymandelaldehyde + Methylamine + Hydrogen peroxide (R02919, EC 1.4.3.4). Catalysed by monoamine oxidase: STRMOE7_33755.
  L-Metanephrine <=> 3-Methoxy-4-hydroxyphenylglycolaldehyde. L-Metanephrine + H2O + Oxygen <=> 3-Methoxy-4-hydroxyphenylglycolaldehyde + Hydrogen peroxide + Methylamine (R04894, EC 1.4.3.4). Catalysed by monoamine oxidase: STRMOE7_33755.
  3,4-Dihydroxymandelaldehyde <=> 3,4-Dihydroxyphenylethyleneglycol. 3,4-Dihydroxyphenylethyleneglycol + NAD+ <=> 3,4-Dihydroxymandelaldehyde + NADH + H+ (R04880, EC 1.1.1.1). Catalysed by S-(hydroxymethyl)glutathione dehydrogenase / alcohol dehydrogenase: STRMOE7_09285, STRMOE7_12355; alcohol dehydrogenase, propanol-preferring: STRMOE7_02105, STRMOE7_04570.
  L-Normetanephrine <=> 3-Methoxy-4-hydroxyphenylglycolaldehyde. L-Normetanephrine + H2O + Oxygen <=> 3-Methoxy-4-hydroxyphenylglycolaldehyde + Ammonia + Hydrogen peroxide (R04893, EC 1.4.3.4). Catalysed by monoamine oxidase: STRMOE7_33755.
  Creatinine <=> Creatine. Creatinine + H2O <=> Creatine (R01884, EC 3.5.2.10). Catalysed by creatinine amidohydrolase: STRMOE7_05570.
  Creatinine <=> N-Methylhydantoin. Creatinine + H2O <=> N-Methylhydantoin + Ammonia (R02922, EC 3.5.4.21). Catalysed by cytosine/creatinine deaminase: STRMOE7_17785; cytosine/creatinine deaminase: STRMOE7_18210.
  L-Glutamate 5-semialdehyde <=> L-Glutamate. L-Glutamate 5-semialdehyde + NAD+ + H2O <=> L-Glutamate + NADH + H+ (R00245, EC 1.2.1.88). Catalysed by 1-pyrroline-5-carboxylate dehydrogenase: STRMOE7_27105.
  Lactose <=> alpha-D-Glucose + D-Galactose. Lactose + H2O <=> alpha-D-Glucose + D-Galactose (R01678, EC 3.2.1.23). Catalysed by beta-galactosidase: STRMOE7_32640, STRMOE7_32795.
  Raffinose <=> Sucrose. Raffinose + H2O <=> D-Galactose + Sucrose (R01103, EC 3.2.1.22). Catalysed by alpha-galactosidase: STRMOE7_06640, STRMOE7_07355, STRMOE7_32220.
  Melibiose <=> D-Glucose. Melibiose + H2O <=> D-Galactose + D-Glucose (R01101, EC 3.2.1.22). Catalysed by alpha-galactosidase: STRMOE7_06640, STRMOE7_07355, STRMOE7_32220.
  D-Gal alpha 1->6D-Gal alpha 1->6D-Glucose <=> D-Galactose. D-Gal alpha 1->6D-Gal alpha 1->6D-Glucose + H2O <=> D-Galactose + Melibiose (R05549, EC 3.2.1.22). Catalysed by alpha-galactosidase: STRMOE7_06640, STRMOE7_07355, STRMOE7_32220.
  Raffinose <=> Stachyose. Stachyose + H2O <=> Raffinose + D-Galactose (R03634, EC 3.2.1.22). Catalysed by alpha-galactosidase: STRMOE7_06640, STRMOE7_07355, STRMOE7_32220.
  sn-Glycerol 3-phosphate <=> Glycerol. sn-Glycerol 3-phosphate + H2O <=> Glycerol + Orthophosphate (R00841, EC 3.1.3.21). Catalysed by glycerol-1-phosphatase: STRMOE7_09815.
  sn-Glycerol 3-phosphate <=> Glycerone phosphate. sn-Glycerol 3-phosphate + NAD+ <=> Glycerone phosphate + NADH + H+ (R00842, EC 1.1.1.94). Catalysed by glycerol-3-phosphate dehydrogenase (NAD(P)+): STRMOE7_27315.
  sn-Glycerol 3-phosphate <=> Glycerone phosphate. sn-Glycerol 3-phosphate + NADP+ <=> Glycerone phosphate + NADPH + H+ (R00844, EC 1.1.1.94). Catalysed by glycerol-3-phosphate dehydrogenase (NAD(P)+): STRMOE7_27315.
  sn-Glycerol 3-phosphate <=> Glycerol. ATP + Glycerol <=> ADP + sn-Glycerol 3-phosphate (R00847, EC 2.7.1.30). Catalysed by glycerol kinase: STRMOE7_06345, STRMOE7_11800.
  sn-Glycerol 3-phosphate <=> Glycerone phosphate. sn-Glycerol 3-phosphate + FAD <=> Glycerone phosphate + FADH2 (R00848, EC 1.1.5.3). Catalysed by glycerol-3-phosphate dehydrogenase: STRMOE7_08925, STRMOE7_17305.
  N-Acetyl-D-glucosamine 6-phosphate <=> D-Glucosamine 6-phosphate. N-Acetyl-D-glucosamine 6-phosphate + H2O <=> D-Glucosamine 6-phosphate + Acetate (R02059, EC 3.5.1.25). Catalysed by N-acetylglucosamine-6-phosphate deacetylase: STRMOE7_23060.
  N-Acetyl-D-glucosamine 6-phosphate <=> N-Acetylmuramic acid 6-phosphate. (R)-Lactate + N-Acetyl-D-glucosamine 6-phosphate <=> N-Acetylmuramic acid 6-phosphate + H2O (R08555, EC 4.2.1.126). Catalysed by N-acetylmuramic acid 6-phosphate etherase: STRMOE7_23135.
  cis-4-Hydroxy-D-proline <=> 1-Pyrroline-4-hydroxy-2-carboxylate. cis-4-Hydroxy-D-proline + Oxygen <=> 1-Pyrroline-4-hydroxy-2-carboxylate + Hydrogen peroxide (R04221, EC 1.4.3.3). Catalysed by D-amino-acid oxidase: STRMOE7_31745.
  3-(Methylthio)propanoate <=> 1,2-Dihydroxy-5-(methylthio)pent-1-en-3-one. 1,2-Dihydroxy-5-(methylthio)pent-1-en-3-one + Oxygen <=> 3-(Methylthio)propanoate + Formate + CO (R07363, EC 1.13.11.53). Catalysed by 1,2-dihydroxy-3-keto-5-methylthiopentene dioxygenase: STRMOE7_29160.
  1-Aminocyclopropane-1-carboxylate <=> 2-Oxobutanoate. 1-Aminocyclopropane-1-carboxylate + H2O <=> 2-Oxobutanoate + Ammonia (R00997, EC 3.5.99.7). Catalysed by 1-aminocyclopropane-1-carboxylate deaminase: STRMOE7_25810.
  Lactosylceramide <=> Globotriaosylceramide. H2O + Globotriaosylceramide <=> D-Galactose + Lactosylceramide (R05961, EC 3.2.1.22). Catalysed by alpha-galactosidase: STRMOE7_06640, STRMOE7_07355, STRMOE7_32220.
  Globotriaosylceramide <=> Globoside. H2O + Globoside <=> N-Acetyl-D-galactosamine + Globotriaosylceramide (R05963, EC 3.2.1.52). Catalysed by hexosaminidase: STRMOE7_15290, STRMOE7_24115.
  GM3 <=> GM2. GM2 + H2O <=> GM3 + N-Acetyl-D-galactosamine (R06004, EC 3.2.1.52). Catalysed by hexosaminidase: STRMOE7_15290, STRMOE7_24115.
  CDP-diacylglycerol <=> Phosphatidylglycerophosphate. CDP-diacylglycerol + sn-Glycerol 3-phosphate <=> CMP + Phosphatidylglycerophosphate (R01801, EC 2.7.8.5). Catalysed by CDP-diacylglycerol---glycerol-3-phosphate 3-phosphatidyltransferase: STRMOE7_08185, STRMOE7_28040.
  CDP-diacylglycerol + Phosphatidylglycerol <=> Cardiolipin. Phosphatidylglycerol + CDP-diacylglycerol <=> Cardiolipin + CMP (R02030, EC 2.7.8.41). Catalysed by cardiolipin synthase (CMP-forming): STRMOE7_06260.
  D-Glucose 6-phosphate <=> D-Glucose. ATP + D-Glucose <=> ADP + D-Glucose 6-phosphate (R00299, EC 2.7.1.2). Catalysed by glucokinase: STRMOE7_07365, STRMOE7_11435, STRMOE7_23065, STRMOE7_30595.
  D-Glucose 6-phosphate <=> D-Fructose 6-phosphate (R00771, EC 5.3.1.9). Catalysed by glucose-6-phosphate isomerase: STRMOE7_10490.
  D-Glucose 6-phosphate <=> 1D-myo-Inositol 3-phosphate (R07324, EC 5.5.1.4). Catalysed by myo-inositol-1-phosphate synthase: STRMOE7_19965.
  D-Ornithine <=> 5-Amino-2-oxopentanoic acid. D-Ornithine + H2O + Oxygen <=> 5-Amino-2-oxopentanoic acid + Ammonia + Hydrogen peroxide (R02457, EC 1.4.3.3). Catalysed by D-amino-acid oxidase: STRMOE7_31745.
  D-Ornithine <=> D-Arginine. D-Arginine + H2O <=> D-Ornithine + Urea (R02458, EC 3.5.3.10). Catalysed by guanidinobutyrase / D-arginase: STRMOE7_14440.
  Lactosylceramide <=> Glucosylceramide. Lactosylceramide + H2O <=> Glucosylceramide + D-Galactose (R03355, EC 3.2.1.23). Catalysed by beta-galactosidase: STRMOE7_32640, STRMOE7_32795.
  Lactosylceramide sulfate <=> Gangliotriaosylceramide-II3 sulfate. Gangliotriaosylceramide-II3 sulfate + H2O <=> Lactosylceramide sulfate + N-Acetyl-D-galactosamine (R12963, EC 3.2.1.52). Catalysed by hexosaminidase: STRMOE7_15290, STRMOE7_24115.
  Glutathione <=> Cys-Gly. Glutathione + H2O <=> Cys-Gly + L-Glutamate (R00494, EC 3.4.19.13). Catalysed by gamma-glutamyltranspeptidase / glutathione hydrolase: STRMOE7_30970, STRMOE7_33025.
  Cys-Gly <=> Glycine + L-Cysteine. Cys-Gly + H2O <=> L-Cysteine + Glycine (R00899, EC 3.4.11.1, 3.4.11.2). Catalysed by leucyl aminopeptidase: STRMOE7_11685; aminopeptidase N: STRMOE7_10830, STRMOE7_13980.
  Glutathione <=> (5-L-Glutamyl)-L-amino acid. Glutathione + L-Amino acid <=> Cys-Gly + (5-L-Glutamyl)-L-amino acid (R01262, EC 2.3.2.2). Catalysed by gamma-glutamyltranspeptidase / glutathione hydrolase: STRMOE7_30970, STRMOE7_33025.
  R-S-Glutathione <=> R-S-Cysteinylglycine. R-S-Glutathione + H2O <=> R-S-Cysteinylglycine + L-Glutamate (R03916, EC 2.3.2.2). Catalysed by gamma-glutamyltranspeptidase / glutathione hydrolase: STRMOE7_30970, STRMOE7_33025.
  R-S-Cysteinylglycine <=> S-Substituted L-cysteine. R-S-Cysteinylglycine + H2O <=> S-Substituted L-cysteine + Glycine (R04951, EC 3.4.11.1, 3.4.11.2). Catalysed by leucyl aminopeptidase: STRMOE7_11685; aminopeptidase N: STRMOE7_10830, STRMOE7_13980.
  Glutathione disulfide <=> Glutathione. Hydrogen peroxide + 2 Glutathione <=> Glutathione disulfide + 2 H2O (R00274, EC 1.11.1.9). Catalysed by glutathione peroxidase: STRMOE7_05685.
  L-Fuculose 1-phosphate <=> Glycerone phosphate. L-Fuculose 1-phosphate <=> Glycerone phosphate + (S)-Lactaldehyde (R02262, EC 4.1.2.17). Catalysed by L-fuculose-phosphate aldolase: STRMOE7_10165.
  L-Fucose <=> L-Fucono-1,5-lactone. L-Fucose + NAD+ <=> L-Fucono-1,5-lactone + NADH + H+ (R08926, EC 1.1.1.122). Catalysed by D-threo-aldose 1-dehydrogenase: STRMOE7_08950.
  Nitroalkane <=> Nitrite. Ethylnitronate + Oxygen + Reduced FMN <=> Acetaldehyde + Nitrite + FMN + H2O (R00025, EC 1.13.12.16). Catalysed by nitronate monooxygenase: STRMOE7_13585.
  Peptide <=> L-Proline. Peptide + H2O <=> L-Proline + Peptide (R00135, EC 3.4.11.5). Catalysed by proline iminopeptidase: STRMOE7_06005, STRMOE7_15250.
  4-Hydroxy-2-oxoglutarate <=> Glyoxylate. 4-Hydroxy-2-oxoglutarate <=> Pyruvate + Glyoxylate (R00470, EC 4.1.3.42). Catalysed by 2-dehydro-3-deoxyphosphogluconate aldolase / (4S)-4-hydroxy-2-oxoglutarate aldolase: STRMOE7_12325, STRMOE7_12705, STRMOE7_30550.
  L-Asparagine <=> L-Aspartate. ATP + L-Aspartate + L-Glutamine + H2O <=> AMP + Diphosphate + L-Asparagine + L-Glutamate (R00578, EC 6.3.5.4). Catalysed by asparagine synthase (glutamine-hydrolysing): STRMOE7_01570, STRMOE7_02170, STRMOE7_15360.
  ITP <=> IMP. ITP + H2O <=> IMP + Diphosphate (R00720, EC 3.6.1.66). Catalysed by XTP/dITP diphosphohydrolase: STRMOE7_15065.
  ITP <=> IDP. ATP + IDP <=> ADP + ITP (R00722, EC 2.7.4.6). Catalysed by nucleoside-diphosphate kinase: STRMOE7_13850.
  Ethanol <=> Acetaldehyde. Ethanol + NADP+ <=> Acetaldehyde + NADPH + H+ (R00746, EC 1.1.1.2). Catalysed by alcohol dehydrogenase (NADP+): STRMOE7_20930.
  Ethanol <=> Acetaldehyde. Ethanol + NAD+ <=> Acetaldehyde + NADH + H+ (R00754, EC 1.1.1.1). Catalysed by S-(hydroxymethyl)glutathione dehydrogenase / alcohol dehydrogenase: STRMOE7_09285, STRMOE7_12355; alcohol dehydrogenase, propanol-preferring: STRMOE7_02105, STRMOE7_04570.
  D-Sorbitol <=> D-Fructose. D-Sorbitol + NAD+ <=> D-Fructose + NADH + H+ (R00875, EC 1.1.1.14). Catalysed by L-iditol 2-dehydrogenase: STRMOE7_00790.
  Dolichyl phosphate D-mannose <=> GDP-mannose + Dolichyl phosphate. GDP-mannose + Dolichyl phosphate <=> GDP + Dolichyl phosphate D-mannose (R01009, EC 2.4.1.83). Catalysed by dolichol-phosphate mannosyltransferase: STRMOE7_21435, STRMOE7_34200.
  D-Ribose <=> D-Ribose 5-phosphate. ATP + D-Ribose <=> ADP + D-Ribose 5-phosphate (R01051, EC 2.7.1.15). Catalysed by ribokinase: STRMOE7_12925.
  5-Methylcytosine <=> Thymine. 5-Methylcytosine + H2O <=> Thymine + Ammonia (R01411, EC 3.5.4.1). Catalysed by cytosine/creatinine deaminase: STRMOE7_17785; cytosine/creatinine deaminase: STRMOE7_18210.
  D-Xylose <=> D-Xylulose (R01432, EC 5.3.1.5). Catalysed by xylose isomerase: STRMOE7_32600.

Name of this pathway: Metabolic pathways - Streptomyces sp. MOE7
KEGG pathway stro01100
